Cysteine and methionine metabolism in Levilactobacillus brevis EW
Subsystem of Lactobacillus_brevis_EW_SEED_model (opencobra/COBRA.papers), a genome-scale metabolic model of Levilactobacillus brevis EW. It holds 5 reactions and 4 genes.
The model file names no subsystems; reactions are grouped by the subsystem or pathway that their identifiers have in BiGG, VMH, KEGG or MetaCyc, so a group may be only a fragment of its pathway.

- Acetyl-CoA + L-Serine -> CoA + O-Acetyl-L-serine in the cytosol_0. acetyl CoA L serine O acetyltransferase (EC 2.3.1.30), encoded by LBLWJ_RS0108645.
- H2O + 5-Methylthioadenosine <-> Adenine + 5-Methylthio-D-ribose in the cytosol_0. Methylthioadenosine methylthioribohydrolase (EC 3.2.2.16, 3.2.2.9), encoded by LBLWJ_RS0113260 and LBLWJ_RS0113260.
- H2O + S-Adenosyl-homocysteine <-> Adenine + S-Ribosylhomocysteine in the cytosol_0. S-Adenosyl-L-homocysteine homocysteinylribohydrolase (EC 3.2.2.9), encoded by LBLWJ_RS0113260 and LBLWJ_RS0113260.
- H2O + ATP + L-Methionine -> Phosphate + PPi + S-Adenosyl-L-methionine + H+ in the cytosol_0. ATP L methionine S adenosyltransferase (EC 2.5.1.6), encoded by LBLWJ_RS0112485.
- H2O + L-Methionine + trdox <-> L-Methionine S-oxide + trdrd in the cytosol_0. L-methionine:oxidized-thioredoxin S-oxidoreductase (EC 1.8.4.13, 1.8.4.14), encoded by LBLWJ_RS0101065.